One subsystem of 1896975.0 (lanl/friendlyNets), a genome-scale metabolic model of Bacteroides sp. CAG:1060_57_27: 16 reactions and 18 genes.
The model file names no subsystems; reactions are grouped by the subsystem or pathway that their identifiers have in BiGG, VMH, KEGG or MetaCyc, so a group may be only a fragment of its pathway.

1. ATP:L-aspartate 4-phosphotransferase, EC 2.7.2.4
   ATP + L-Aspartate <-> 4-Phospho-L-aspartate + ADP  (cytosol)
   Genes: OKZ01381.1 or OKZ03844.1 or OKZ01581.1

2. L-Aspartate-4-semialdehyde:NADP+ oxidoreductase (phosphorylating), EC 1.2.1.11
   NADPH + H+ + 4-Phospho-L-aspartate -> NADP + Phosphate + L-Aspartate4-semialdehyde  (cytosol)
   Genes: OKZ01580.1

3. L-Homoserine:NAD+ oxidoreductase, EC 1.1.1.3
   L-Homoserine + NAD <-> NADH + H+ + L-Aspartate4-semialdehyde  (cytosol)
   Genes: OKZ01581.1

4. L-Homoserine:NADP+ oxidoreductase, EC 1.1.1.3
   NADP + L-Homoserine <-> NADPH + H+ + L-Aspartate4-semialdehyde  (cytosol)
   Genes: OKZ01581.1

5. ATP:(R)-glycerate 3-phosphotransferase, EC 2.7.1.31
   Glycerate + ATP -> 3-Phosphoglycerate + ADP + H+  (cytosol)
   Genes: OKZ01361.1

6. 3-Phospho-D-glycerate:NAD+ 2-oxidoreductase, EC 1.1.1.95
   NAD + 3-Phosphoglycerate <-> 3-Phosphonooxypyruvate + NADH + H+  (cytosol)
   Genes: OKZ04677.1 or OKZ01599.1 or OKZ04192.1 or OKZ04879.1

7. 3-Phosphoserine:2-oxoglutarate aminotransferase, EC 2.6.1.52
   phosphoserine + 2-Oxoglutarate <-> L-Glutamate + 3-Phosphonooxypyruvate  (cytosol)
   Genes: OKZ04191.1

8. choline dehydrogenase, EC 1.1.1.1
   Choline + NAD <-> Betaine aldehyde + NADH + H+  (cytosol)
   Genes: OKZ01915.1

9. Acetyl-CoA:glycine C-acetyltransferase, EC 2.3.1.29
   Acetyl-CoA + Glycine -> L-2-Amino-acetoacetate + CoA  (cytosol)
   Genes: OKZ04404.1

10. L-Threonine:NAD+ oxidoreductase, EC 1.1.1.103
   NADH + H+ + L-2-Amino-acetoacetate -> NAD + L-Threonine  (cytosol)

11. O-phospho-L-serine phosphohydrolase, EC 3.1.3.3
   H2O + phosphoserine -> Phosphate + L-Serine  (cytosol)

12. L-serine ammonia-lyase, EC 4.2.1.13, 4.3.1.17, 4.3.1.19
   L-Serine -> NH3 + Pyruvate  (cytosol)
   Genes: OKZ02145.1 and OKZ02145.1

13. Succinyl-CoA:glycine C-succinyl-transferase(decarboxylating), EC 2.3.1.37
   Glycine + H+ + Succinyl-CoA -> CoA + CO2 + 5-Aminolevulinate  (cytosol)

14. dihydrolipoylprotein:NAD+ oxidoreductase, EC 1.8.1.4
   Dihydrolipolprotein + NAD <-> Lipoylprotein + NADH + H+  (cytosol)
   Genes: OKZ01836.1

15. glycine:lipoylprotein oxidoreductase (decarboxylating and acceptor-aminomethylating), EC 1.4.4.2
   Glycine + H+ + Lipoylprotein -> S-Aminomethyldihydrolipoylprotein + CO2  (cytosol)
   Genes: OKZ04432.1 or OKZ04431.1

16. S-aminomethyldihydrolipoylprotein:(6S)-tetrahydrofolate aminomethyltransferase (ammonia-forming), EC 2.1.2.10
   Tetrahydrofolate + S-Aminomethyldihydrolipoylprotein -> NH3 + 5-10-Methylenetetrahydrofolate + Dihydrolipolprotein  (cytosol)
   Genes: OKZ04430.1 and OKZ04429.1

Genes: OKZ02145.1, OKZ01836.1, OKZ01381.1, OKZ03844.1, OKZ01581.1, OKZ01361.1, OKZ01580.1, OKZ04432.1, OKZ04431.1, OKZ04677.1, OKZ01599.1, OKZ04192.1, OKZ04879.1, OKZ04430.1, OKZ04429.1, OKZ01915.1, OKZ04404.1, OKZ04191.1

Subsystem: Glycine, serine and threonine metabolism